One subsystem of SRR9275485.asm1 (Gibbons-Lab/2021_microbiome_course_data), a genome-scale metabolic model of an organism or community that the file does not name: 3 reactions and 2 genes.
The model file names no subsystems; reactions are grouped by the subsystem or pathway that their identifiers have in BiGG, VMH, KEGG or MetaCyc, so a group may be only a fragment of its pathway.

1. GABA transport via ABC system  periplasm
   4-Aminobutanoate [periplasm] + ATP [cytosol] + H2O [cytosol] → 4-Aminobutanoate [cytosol] + ADP [cytosol] + H+ [cytosol] + Phosphate [cytosol]
   Genes: k141_105_13

2. Carnosine transport via ABC system  periplasm
   ATP [cytosol] + L-Carnosine [periplasm] + H2O [cytosol] → ADP [cytosol] + L-Carnosine [cytosol] + H+ [cytosol] + Phosphate [cytosol]

3. Phenylacetaldehyde transport via ABC system  periplasm
   ATP [cytosol] + H2O [cytosol] + Phenylacetaldehyde [periplasm] → ADP [cytosol] + H+ [cytosol] + Phenylacetaldehyde [cytosol] + Phosphate [cytosol]
   Genes: k141_135_253

Genes: k141_105_13, k141_135_253

Subsystem: Transport, ABC system